AGORA2 Escherichia coli 2871950: Transport, periplasmatic (part 3 of 6)
Organism: Escherichia coli 2871950
1152 reactions.

reaction | equation | compartment | EC | gene rule | PMID
CVM23GLUCtex: cerivastatin-M23-glucuronide diffusion extracellular to periplasm | cerivastatin-M23-glucuronide [extracellular space] <-> cerivastatin-M23-glucuronide [periplasm] | several | - | - | -
CVM23GLUCt2pp: Glucuronate transport in via proton symport cerivastatin-M23-glucuronide, periplasmatic | cerivastatin-M23-glucuronide [periplasm] + H+ [periplasm] -> cerivastatin-M23-glucuronide [cytosol] + H+ [cytosol] | several | - | - | -
CYNTtex: Cyanate diffusion extracellular to periplasm | Cyanate [extracellular space] <-> Cyanate [periplasm] | several | - | - | -
CYNTt2pp: Cyanate transport via proton symport, periplasmatic | Cyanate [periplasm] + H+ [periplasm] -> Cyanate [cytosol] + H+ [cytosol] | several | - | - | -
CYTDtex: Cytidine diffusion extracellular to periplasm | Cytidine [extracellular space] <-> Cytidine [periplasm] | several | - | - | -
CYTDt2pp: cytidine transport in via proton symport, periplasmatic | Cytidine [periplasm] + H+ [periplasm] -> Cytidine [cytosol] + H+ [cytosol] | several | - | - | -
CYTDt4pp: Cytidine Transport in via Sodium Symport, periplasmatic | Cytidine [periplasm] + Sodium [periplasm] -> Cytidine [cytosol] + Sodium [cytosol] | several | - | - | -
CZPtex: Clonazepam diffusion extracellular to periplasm | Clonazepam [extracellular space] <-> Clonazepam [periplasm] | several | - | - | -
DAA_GLCtex: Deaminated Amiodarone Glucuronide (M14) diffusion extracellular to periplasm | Deaminated Amiodarone Glucuronide (M14) [extracellular space] <-> Deaminated Amiodarone Glucuronide (M14) [periplasm] | several | - | - | -
DAA_GLCt2pp: Glucuronate transport in via proton symport Deaminated Amiodarone Glucuronide (M14), periplasmatic | Deaminated Amiodarone Glucuronide (M14) [periplasm] + H+ [periplasm] -> Deaminated Amiodarone Glucuronide (M14) [cytosol] + H+ [cytosol] | several | - | - | -
DAAtepp: beta-glucuronidase reaction product export Deaminated Amiodarone (M5), periplasmatic | Deaminated Amiodarone (M5) [cytosol] -> Deaminated Amiodarone (M5) [periplasm] | several | - | - | -
DAAtex: Deaminated Amiodarone (M5) diffusion extracellular to periplasm | Deaminated Amiodarone (M5) [extracellular space] <-> Deaminated Amiodarone (M5) [periplasm] | several | - | - | -
DAD_2tex: 2-deoxyadenosine diffusion extracellular to periplasm | 2-deoxyadenosine [extracellular space] <-> 2-deoxyadenosine [periplasm] | several | - | - | -
DADNt2rpp: deoxyadenosine transport in via proton symport reversible, periplasmatic | 2-deoxyadenosine [periplasm] + H+ [periplasm] <-> 2-deoxyadenosine [cytosol] + H+ [cytosol] | several | - | - | -
DCF_GLCtex: Diclofenac Acyl Glucuronide diffusion extracellular to periplasm | Diclofenac Acyl Glucuronide [extracellular space] <-> Diclofenac Acyl Glucuronide [periplasm] | several | - | - | -
DCF_GLCt2pp: Glucuronate transport in via proton symport Diclofenac Acyl Glucuronide, periplasmatic | Diclofenac Acyl Glucuronide [periplasm] + H+ [periplasm] -> Diclofenac Acyl Glucuronide [cytosol] + H+ [cytosol] | several | - | - | -
DCFtepp: beta-glucuronidase reaction product export Diclofenac, periplasmatic | Diclofenac [cytosol] -> Diclofenac [periplasm] | several | - | - | -
DCFtex: Diclofenac diffusion extracellular to periplasm | Diclofenac [extracellular space] <-> Diclofenac [periplasm] | several | - | - | -
DCHACtex: deoxycholic acid diffusion extracellular to periplasm | deoxycholic acid [extracellular space] <-> deoxycholic acid [periplasm] | several | - | - | -
DCYTtex: Deoxycytidine diffusion extracellular to periplasm | Deoxycytidine [extracellular space] <-> Deoxycytidine [periplasm] | several | - | - | -
DCYTt2rpp: deoxycytidine transport in via proton symport reversible, periplasmatic | Deoxycytidine [periplasm] + H+ [periplasm] <-> Deoxycytidine [cytosol] + H+ [cytosol] | several | - | - | -
DDEA_GLCtex: Di-N-Desethylamiodarone Glucuronide Conjugate (DDEA_Glc)  diffusion extracellular to periplasm | Di-N-Desethylamiodarone Glucuronide Conjugate (DDEA_Glc) [extracellular space] <-> Di-N-Desethylamiodarone Glucuronide Conjugate (DDEA_Glc) [periplasm] | several | - | - | -
DDEA_GLCt2pp: Glucuronate transport in via proton symport Di-N-Desethylamiodarone Glucuronide Conjugate (DDEA_Glc), periplasmatic | Di-N-Desethylamiodarone Glucuronide Conjugate (DDEA_Glc) [periplasm] + H+ [periplasm] -> Di-N-Desethylamiodarone Glucuronide Conjugate (DDEA_Glc) [cytosol] + H+ [cytosol] | several | - | - | -
DDEAtepp: beta-glucuronidase reaction product export Di-N-Desethylamiodarone (DDEA), periplasmatic | Di-N-Desethylamiodarone (DDEA) [cytosol] -> Di-N-Desethylamiodarone (DDEA) [periplasm] | several | - | - | -
DDEAtex: Di-N-Desethylamiodarone (DDEA)  diffusion extracellular to periplasm | Di-N-Desethylamiodarone (DDEA) [extracellular space] <-> Di-N-Desethylamiodarone (DDEA) [periplasm] | several | - | - | -
DES_ASTZL_GLCtex: Desmethylastemozole Glucuronide diffusion extracellular to periplasm | Desmethylastemozole Glucuronide [extracellular space] <-> Desmethylastemozole Glucuronide [periplasm] | several | - | - | -
DES_ASTZL_GLCt2pp: Glucuronate transport in via proton symport Desmethylastemozole Glucuronide, periplasmatic | Desmethylastemozole Glucuronide [periplasm] + H+ [periplasm] -> Desmethylastemozole Glucuronide [cytosol] + H+ [cytosol] | several | - | - | -
DES_ASTZLtepp: beta-glucuronidase reaction product export Desmethylastemizole, periplasmatic | Desmethylastemizole [cytosol] -> Desmethylastemizole [periplasm] | several | - | - | -
DES_ASTZLtex: Desmethylastemizole diffusion extracellular to periplasm | Desmethylastemizole [extracellular space] <-> Desmethylastemizole [periplasm] | several | - | - | -
DFDCYTDtex: Gemcitabine diffusion extracellular to periplasm | Gemcitabine [extracellular space] <-> Gemcitabine [periplasm] | several | - | - | -
DFDCYTDDepp: Cytidine Deaminase (Gemcitabine), periplasmatic | Gemcitabine + H2O + H+ -> 2,2-Difluorodeoxyuridine + Ammonium | periplasm | - | - | -
DFDURItex: 2,2-Difluorodeoxyuridine diffusion extracellular to periplasm | 2,2-Difluorodeoxyuridine [extracellular space] <-> 2,2-Difluorodeoxyuridine [periplasm] | several | - | - | -
DGCHOLtex: glycochenodeoxycholate diffusion extracellular to periplasm | glycochenodeoxycholate [extracellular space] <-> glycochenodeoxycholate [periplasm] | several | - | - | -
DGSNtex: Deoxyguanosine diffusion extracellular to periplasm | Deoxyguanosine [extracellular space] <-> Deoxyguanosine [periplasm] | several | - | - | -
DGSNt2pp: deoxyguanosine transport in via proton symport, periplasmatic | Deoxyguanosine [periplasm] + H+ [periplasm] -> Deoxyguanosine [cytosol] + H+ [cytosol] | several | - | - | -
DH5FURAtex: 5,6-Dihydro-5-fluorouracil diffusion extracellular to periplasm | 5,6-Dihydro-5-fluorouracil [extracellular space] <-> 5,6-Dihydro-5-fluorouracil [periplasm] | several | - | - | -
DH5FURAtpp: 5,6-Dihydro 5-Fluoro Uracil Transport via Faciliated Diffusion, periplasmatic | 5,6-Dihydro-5-fluorouracil [periplasm] <-> 5,6-Dihydro-5-fluorouracil [cytosol] | several | - | - | -
DHCINNMtex: 2,3-dihydroxicinnamic acid diffusion extracellular to periplasm | 2,3-dihydroxicinnamic acid [extracellular space] <-> 2,3-dihydroxicinnamic acid [periplasm] | several | - | - | -
DHCINNMt2rpp: 2,3-dihydroxicinnamic acid transport in via proton symport reversible, periplasmatic | 2,3-dihydroxicinnamic acid [periplasm] + H+ [periplasm] <-> 2,3-dihydroxicinnamic acid [cytosol] + H+ [cytosol] | several | - | - | -
DHPPPNtex: 3-(2,3-Dihydroxyphenyl)propanoate diffusion extracellular to periplasm | 3-(2,3-Dihydroxyphenyl)propanoate [extracellular space] <-> 3-(2,3-Dihydroxyphenyl)propanoate [periplasm] | several | - | - | -
DHPPPNt2rpp: 3-(2,3-Dihydroxyphenyl)propanoate transport in via proton symport reversible, periplasmatic | 3-(2,3-Dihydroxyphenyl)propanoate [periplasm] + H+ [periplasm] <-> 3-(2,3-Dihydroxyphenyl)propanoate [cytosol] + H+ [cytosol] | several | - | - | -
DIGOXIN_GLCtex: Digoxin 16-Glucuronide diffusion extracellular to periplasm | Digoxin 16-Glucuronide [extracellular space] <-> Digoxin 16-Glucuronide [periplasm] | several | - | - | -
DIGOXIN_GLCt2pp: Glucuronate transport in via proton symport Digoxin 16-Glucuronide, periplasmatic | Digoxin 16-Glucuronide [periplasm] + H+ [periplasm] -> Digoxin 16-Glucuronide [cytosol] + H+ [cytosol] | several | - | - | -
DIGOXINtepp: beta-glucuronidase reaction product export Digoxin, periplasmatic | Digoxin [cytosol] -> Digoxin [periplasm] | several | - | - | -
DIGOXINtex: Digoxin diffusion extracellular to periplasm | Digoxin [extracellular space] <-> Digoxin [periplasm] | several | - | - | -
DINtex: Deoxyinosine diffusion extracellular to periplasm | Deoxyinosine [extracellular space] <-> Deoxyinosine [periplasm] | several | - | - | -
DINSt2pp: deoxyinosine transport in via proton symport, periplasmatic | Deoxyinosine [periplasm] + H+ [periplasm] -> Deoxyinosine [cytosol] + H+ [cytosol] | several | - | - | -
DLB_GLCtex: Deleobuvir Glucuronide diffusion extracellular to periplasm | Deleobuvir Glucuronide [extracellular space] <-> Deleobuvir Glucuronide [periplasm] | several | - | - | -
DLB_GLCt2pp: Glucuronate transport in via proton symport Deleobuvir Glucuronide, periplasmatic | Deleobuvir Glucuronide [periplasm] + H+ [periplasm] -> Deleobuvir Glucuronide [cytosol] + H+ [cytosol] | several | - | - | -
DLBtepp: beta-glucuronidase reaction product export Deleobuvir, periplasmatic | Deleobuvir [cytosol] -> Deleobuvir [periplasm] | several | - | - | -
DLBtex: Deleobuvir diffusion extracellular to periplasm | Deleobuvir [extracellular space] <-> Deleobuvir [periplasm] | several | - | - | -
DMAtex: Dimethylamine diffusion extracellular to periplasm | Dimethylamine [extracellular space] <-> Dimethylamine [periplasm] | several | - | - | -
DMAt2rpp: Dimethylamine transport via proton symport, reversible, periplasmatic | Dimethylamine [periplasm] + H+ [periplasm] <-> Dimethylamine [cytosol] + H+ [cytosol] | several | - | - | -
DMSOtex: Dimethyl sulfoxide diffusion extracellular to periplasm | Dimethyl sulfoxide [extracellular space] <-> Dimethyl sulfoxide [periplasm] | several | - | - | -
DMStex: Dimethyl sulfide diffusion extracellular to periplasm | Dimethyl sulfide [extracellular space] <-> Dimethyl sulfide [periplasm] | several | - | - | -
DNPZ_5DEStepp: beta-glucuronidase reaction product export 5-O-Desmethyl Donepezil, periplasmatic | 5-O-Desmethyl Donepezil [cytosol] -> 5-O-Desmethyl Donepezil [periplasm] | several | - | - | -
DNPZ_5DEStex: 5-O-Desmethyl Donepezil diffusion extracellular to periplasm | 5-O-Desmethyl Donepezil [extracellular space] <-> 5-O-Desmethyl Donepezil [periplasm] | several | - | - | -
DNPZ_6DEStepp: beta-glucuronidase reaction product export 6-O-Desmethyldonepezil, periplasmatic | 6-O-Desmethyldonepezil [cytosol] -> 6-O-Desmethyldonepezil [periplasm] | several | - | - | -
DNPZ_6DEStex: 6-O-Desmethyldonepezil diffusion extracellular to periplasm | 6-O-Desmethyldonepezil [extracellular space] <-> 6-O-Desmethyldonepezil [periplasm] | several | - | - | -
DNPZ_M11tex: Donepezil Metabolite M11 diffusion extracellular to periplasm | Donepezil Metabolite M11 [extracellular space] <-> Donepezil Metabolite M11 [periplasm] | several | - | - | -
DNPZ_M11t2pp: Glucuronate transport in via proton symport Donepezil Metabolite M11, periplasmatic | Donepezil Metabolite M11 [periplasm] + H+ [periplasm] -> Donepezil Metabolite M11 [cytosol] + H+ [cytosol] | several | - | - | -
DNPZ_M12tex: Donepezil Metabolite M12 diffusion extracellular to periplasm | Donepezil Metabolite M12 [extracellular space] <-> Donepezil Metabolite M12 [periplasm] | several | - | - | -
DNPZ_M12t2pp: Glucuronate transport in via proton symport Donepezil Metabolite M12, periplasmatic | Donepezil Metabolite M12 [periplasm] + H+ [periplasm] -> Donepezil Metabolite M12 [cytosol] + H+ [cytosol] | several | - | - | -
DNPZ_M13tex: Donepezil Metabolite M13 diffusion extracellular to periplasm | Donepezil Metabolite M13 [extracellular space] <-> Donepezil Metabolite M13 [periplasm] | several | - | - | -
DNPZ_M13t2pp: Glucuronate transport in via proton symport Donepezil Metabolite M13, periplasmatic | Donepezil Metabolite M13 [periplasm] + H+ [periplasm] -> Donepezil Metabolite M13 [cytosol] + H+ [cytosol] | several | - | - | -
DNPZ_M14tex: Donepezil Metabolite M14 diffusion extracellular to periplasm | Donepezil Metabolite M14 [extracellular space] <-> Donepezil Metabolite M14 [periplasm] | several | - | - | -
DNPZ_M14t2pp: Glucuronate transport in via proton symport Donepezil Metabolite M14, periplasmatic | Donepezil Metabolite M14 [periplasm] + H+ [periplasm] -> Donepezil Metabolite M14 [cytosol] + H+ [cytosol] | several | - | - | -
DNPZ_M9tepp: beta-glucuronidase reaction product export Donepezil Metabolite M9, periplasmatic | Donepezil Metabolite M9 [cytosol] -> Donepezil Metabolite M9 [periplasm] | several | - | - | -
DNPZ_M9tex: Donepezil Metabolite M9 diffusion extracellular to periplasm | Donepezil Metabolite M9 [extracellular space] <-> Donepezil Metabolite M9 [periplasm] | several | - | - | -
DOH_ETR_GLCtex: Etravarine Dihydroxylated Glucuronide diffusion extracellular to periplasm | Etravarine Dihydroxylated Glucuronide [extracellular space] <-> Etravarine Dihydroxylated Glucuronide [periplasm] | several | - | - | -
DOH_ETR_GLCt2pp: Glucuronate transport in via proton symport Etravarine Dihydroxylated Glucuronide, periplasmatic | Etravarine Dihydroxylated Glucuronide [periplasm] + H+ [periplasm] -> Etravarine Dihydroxylated Glucuronide [cytosol] + H+ [cytosol] | several | - | - | -
DOH_ETRtepp: beta-glucuronidase reaction product export Etravarine Dihydroxylated (M4  M5  M6), periplasmatic | Etravarine Dihydroxylated (M4, M5, M6) [cytosol] -> Etravarine Dihydroxylated (M4, M5, M6) [periplasm] | several | - | - | -
DOH_ETRtex: Etravarine Dihydroxylated (M4, M5, M6) diffusion extracellular to periplasm | Etravarine Dihydroxylated (M4, M5, M6) [extracellular space] <-> Etravarine Dihydroxylated (M4, M5, M6) [periplasm] | several | - | - | -
DOH_VCZ_GLCtex: Dihydroxyvoriconazole Glucuronide diffusion extracellular to periplasm | Dihydroxyvoriconazole Glucuronide [extracellular space] <-> Dihydroxyvoriconazole Glucuronide [periplasm] | several | - | - | -
DOH_VCZ_GLCt2pp: Glucuronate transport in via proton symport Dihydroxyvoriconazole Glucuronide, periplasmatic | Dihydroxyvoriconazole Glucuronide [periplasm] + H+ [periplasm] -> Dihydroxyvoriconazole Glucuronide [cytosol] + H+ [cytosol] | several | - | - | -
DOH_VCZtepp: beta-glucuronidase reaction product export Dihydroxyvoriconazole, periplasmatic | Dihydroxyvoriconazole [cytosol] -> Dihydroxyvoriconazole [periplasm] | several | - | - | -
DOH_VCZtex: Dihydroxyvoriconazole diffusion extracellular to periplasm | Dihydroxyvoriconazole [extracellular space] <-> Dihydroxyvoriconazole [periplasm] | several | - | - | -
DRIBtex: 2-deoxy-D-ribose diffusion extracellular to periplasm | 2-deoxy-D-ribose [extracellular space] <-> 2-deoxy-D-ribose [periplasm] | several | - | - | -
DRIBabcpp: Deoxyribose transport via ABC system, periplasmatic | ATP [cytosol] + 2-deoxy-D-ribose [periplasm] + H2O [cytosol] -> ADP [cytosol] + 2-deoxy-D-ribose [cytosol] + H+ [cytosol] + phosphate [cytosol] | several | - | - | -
DURItex: Deoxyuridine diffusion extracellular to periplasm | Deoxyuridine [extracellular space] <-> Deoxyuridine [periplasm] | several | - | - | -
DURIt2pp: deoxyuridine transport in via proton symport, periplasmatic | Deoxyuridine [periplasm] + H+ [periplasm] -> Deoxyuridine [cytosol] + H+ [cytosol] | several | - | - | -
DXO_GLCtex: Dextrorphan O-Glucuronide diffusion extracellular to periplasm | Dextrorphan O-Glucuronide [extracellular space] <-> Dextrorphan O-Glucuronide [periplasm] | several | - | - | -
DXO_GLCt2pp: Glucuronate transport in via proton symport Dextrorphan O-Glucuronide, periplasmatic | Dextrorphan O-Glucuronide [periplasm] + H+ [periplasm] -> Dextrorphan O-Glucuronide [cytosol] + H+ [cytosol] | several | - | - | -
DXOtepp: beta-glucuronidase reaction product export Dextrorphan, periplasmatic | Dextrorphan [cytosol] -> Dextrorphan [periplasm] | several | - | - | -
DXOtex: Dextrorphan diffusion extracellular to periplasm | Dextrorphan [extracellular space] <-> Dextrorphan [periplasm] | several | - | - | -
EFV_GLCtex: Efavirenz Glucuronide diffusion extracellular to periplasm | Efavirenz Glucuronide [extracellular space] <-> Efavirenz Glucuronide [periplasm] | several | - | - | -
EFV_GLCt2pp: Glucuronate transport in via proton symport Efavirenz Glucuronide, periplasmatic | Efavirenz Glucuronide [periplasm] + H+ [periplasm] -> Efavirenz Glucuronide [cytosol] + H+ [cytosol] | several | - | - | -
EFVtepp: beta-glucuronidase reaction product export Efavirenz, periplasmatic | Efavirenz [cytosol] -> Efavirenz [periplasm] | several | - | - | -
EFVtex: Efavirenz diffusion extracellular to periplasm | Efavirenz [extracellular space] <-> Efavirenz [periplasm] | several | - | - | -
ELTR_GLCtex: Eltrombopag Glucuronide (M2) diffusion extracellular to periplasm | Eltrombopag Glucuronide (M2) [extracellular space] <-> Eltrombopag Glucuronide (M2) [periplasm] | several | - | - | -
ELTR_GLCt2pp: Glucuronate transport in via proton symport Eltrombopag Glucuronide (M2), periplasmatic | Eltrombopag Glucuronide (M2) [periplasm] + H+ [periplasm] -> Eltrombopag Glucuronide (M2) [cytosol] + H+ [cytosol] | several | - | - | -
ELTR_M3tex: Eltrombopag M3 (Glucuronide Conjugate) diffusion extracellular to periplasm | Eltrombopag M3 (Glucuronide Conjugate) [extracellular space] <-> Eltrombopag M3 (Glucuronide Conjugate) [periplasm] | several | - | - | -
ELTR_M3t2pp: Glucuronate transport in via proton symport Eltrombopag M3 (Glucuronide Conjugate), periplasmatic | Eltrombopag M3 (Glucuronide Conjugate) [periplasm] + H+ [periplasm] -> Eltrombopag M3 (Glucuronide Conjugate) [cytosol] + H+ [cytosol] | several | - | - | -
ELTR_M4tex: Eltrombopag M4 (Glucuronide Conjugate) diffusion extracellular to periplasm | Eltrombopag M4 (Glucuronide Conjugate) [extracellular space] <-> Eltrombopag M4 (Glucuronide Conjugate) [periplasm] | several | - | - | -
ELTR_M4t2pp: Glucuronate transport in via proton symport Eltrombopag M4 (Glucuronide Conjugate), periplasmatic | Eltrombopag M4 (Glucuronide Conjugate) [periplasm] + H+ [periplasm] -> Eltrombopag M4 (Glucuronide Conjugate) [cytosol] + H+ [cytosol] | several | - | - | -
ELTRtepp: beta-glucuronidase reaction product export Eltrombopag, periplasmatic | Eltrombopag [cytosol] -> Eltrombopag [periplasm] | several | - | - | -
ELTRtex: Eltrombopag diffusion extracellular to periplasm | Eltrombopag [extracellular space] <-> Eltrombopag [periplasm] | several | - | - | -
ESTRADIOLGLCtex: 17beta-estradiol 3-glucosiduronic acid diffusion extracellular to periplasm | 17beta-estradiol 3-glucosiduronic acid [extracellular space] <-> 17beta-estradiol 3-glucosiduronic acid [periplasm] | several | - | - | -
ESTRADIOLGLCt2ipp: Glucuronate transport in via proton symport estradiol-17-glucuronide, periplasmatic | 17beta-estradiol 3-glucosiduronic acid [periplasm] + H+ [periplasm] -> 17beta-estradiol 3-glucosiduronic acid [cytosol] + H+ [cytosol] | several | - | - | -
ESTRADIOLtepp: beta-glucuronidase reaction product export estradiol, periplasmatic | Estradiol c [cytosol] -> Estradiol c [periplasm] | several | - | - | -
ESTRADIOLtex: estradiol diffusion extracellular to periplasm | Estradiol c [extracellular space] <-> Estradiol c [periplasm] | several | - | - | -
ESTRIOLGLCtex: 16-Glucuronide-estriol diffusion extracellular to periplasm | 16-Glucuronide-estriol [extracellular space] <-> 16-Glucuronide-estriol [periplasm] | several | - | - | -
ESTRIOLGLCt2pp: Glucuronate transport in via proton symport estriol-16-glucuronide, periplasmatic | 16-Glucuronide-estriol [periplasm] + H+ [periplasm] -> 16-Glucuronide-estriol [cytosol] + H+ [cytosol] | several | - | - | -
ESTRIOLtepp: beta-glucuronidase reaction product export estriol, periplasmatic | Estriol c [cytosol] -> Estriol c [periplasm] | several | - | - | -
ESTRIOLtex: estriol diffusion extracellular to periplasm | Estriol c [extracellular space] <-> Estriol c [periplasm] | several | - | - | -
ESTRONEGLCtex: estrone 3-glucosiduronic acid diffusion extracellular to periplasm | estrone 3-glucosiduronic acid [extracellular space] <-> estrone 3-glucosiduronic acid [periplasm] | several | - | - | -
ESTRONEGLCt2pp: Glucuronate transport in via proton symport Estrone-3-glucuronide, periplasmatic | estrone 3-glucosiduronic acid [periplasm] + H+ [periplasm] -> estrone 3-glucosiduronic acid [cytosol] + H+ [cytosol] | several | - | - | -
ESTRONEtex: estrone diffusion extracellular to periplasm | Estrone cytosol [extracellular space] <-> Estrone cytosol [periplasm] | several | - | - | -
ESTRONEtpp: beta-glucuronidase reaction product export estrone, periplasmatic | Estrone cytosol [cytosol] -> Estrone cytosol [periplasm] | several | - | - | -
ETHAtex: etha[c] diffusion extracellular to periplasm | Ethanolamine [extracellular space] <-> Ethanolamine [periplasm] | several | - | - | -
ETHAt2pp: Ethanolamine transport in via proton symport, periplasmatic | Ethanolamine [periplasm] + H+ [periplasm] -> Ethanolamine [cytosol] + H+ [cytosol] | several | - | - | -
ETHSO3tex: ethanesulfonate diffusion extracellular to periplasm | ethanesulfonate [extracellular space] <-> ethanesulfonate [periplasm] | several | - | - | -
ETHSO3abcpp: ethanesulfonate transport via ABC system, periplasmatic | ATP [cytosol] + ethanesulfonate [periplasm] + H2O [cytosol] -> ADP [cytosol] + ethanesulfonate [cytosol] + H+ [cytosol] + phosphate [cytosol] | several | - | - | -
ETOHtex: ethanol diffusion extracellular to periplasm | Ethanol [extracellular space] <-> Ethanol [periplasm] | several | - | - | -
ETOHt2rpp: ethanol reversible transport via proton symport, periplasmatic | Ethanol [periplasm] + H+ [periplasm] <-> Ethanol [cytosol] + H+ [cytosol] | several | - | - | -
EZTMB_GLCtex: Ezetimibe Glucuronide diffusion extracellular to periplasm | Ezetimibe Glucuronide [extracellular space] <-> Ezetimibe Glucuronide [periplasm] | several | - | - | -
EZTMB_GLCt2pp: Glucuronate transport in via proton symport Ezetimibe Glucuronide, periplasmatic | Ezetimibe Glucuronide [periplasm] + H+ [periplasm] -> Ezetimibe Glucuronide [cytosol] + H+ [cytosol] | several | - | - | -
EZTMBtepp: beta-glucuronidase reaction product export Ezetimibe, periplasmatic | Ezetimibe [cytosol] -> Ezetimibe [periplasm] | several | - | - | -
EZTMBtex: Ezetimibe diffusion extracellular to periplasm | Ezetimibe [extracellular space] <-> Ezetimibe [periplasm] | several | - | - | -
FALDtex: formaldehyde diffusion extracellular to periplasm | formaldehyde [extracellular space] <-> formaldehyde [periplasm] | several | - | - | -
r1421pp: Free Diffusion, periplasmatic | formaldehyde [periplasm] <-> formaldehyde [cytosol] | several | - | - | -
FCSNtex: 5-Fluorocytosine diffusion extracellular to periplasm | 5-Fluorocytosine [extracellular space] <-> 5-Fluorocytosine [periplasm] | several | - | - | -
FCSNtpp: 5-fluorocytosine transport via Faciliated Diffusion, periplasmatic | 5-Fluorocytosine [periplasm] <-> 5-Fluorocytosine [cytosol] | several | - | - | -
FE2tex: Fe2+ diffusion extracellular to periplasm | Fe2+ [extracellular space] <-> Fe2+ [periplasm] | several | - | - | -
FE2abcpp: iron (II) transport via ABC system, periplasmatic | ATP [cytosol] + Fe2+ [periplasm] + H2O [cytosol] -> ADP [cytosol] + Fe2+ [cytosol] + H+ [cytosol] + phosphate [cytosol] | several | - | - | -
FE3tex: Fe3+ diffusion extracellular to periplasm | Fe3+ [extracellular space] <-> Fe3+ [periplasm] | several | - | - | -
FE3abcpp: iron (III) transport via ABC system, periplasmatic | ATP [cytosol] + Fe3+ [periplasm] + H2O [cytosol] -> ADP [cytosol] + Fe3+ [cytosol] + H+ [cytosol] + phosphate [cytosol] | several | 3.6.3.30 | - | -
FE3t4pp: iron III transport, periplasmatic | Fe3+ [periplasm] -> Fe3+ [cytosol] | several | - | - | -
FECRMtex: Ferrichrome diffusion extracellular to periplasm | Ferrichrome [extracellular space] <-> Ferrichrome [periplasm] | several | - | - | -
FECRMabcpp: Ferrichrome transport via ABC module, periplasmatic | ATP [cytosol] + Ferrichrome [periplasm] + H2O [cytosol] -> ADP [cytosol] + Ferrichrome [cytosol] + H+ [cytosol] + phosphate [cytosol] | several | 3.6.3.34 | - | -
FOLtepp: Folate secretion, periplasmatic | Folate [cytosol] -> Folate [periplasm] | several | - | - | -
FOLtex: Folate diffusion extracellular to periplasm | Folate [extracellular space] <-> Folate [periplasm] | several | - | - | -
FORtex: Formate diffusion extracellular to periplasm | Formate [extracellular space] <-> Formate [periplasm] | several | - | - | -
FORt2rpp: formate transport in via proton symport, periplasmatic | Formate [periplasm] + H+ [periplasm] <-> Formate [cytosol] + H+ [cytosol] | several | - | - | -
FRUURtex: D-Fructuronate diffusion extracellular to periplasm | D-Fructuronate [extracellular space] <-> D-Fructuronate [periplasm] | several | - | - | -
FRUURt2rpp: D-fructuronate transport via proton symport, reversible, periplasmatic | D-Fructuronate [periplasm] + H+ [periplasm] <-> D-Fructuronate [cytosol] + H+ [cytosol] | several | - | - | -
FRUtex: D-Fructose diffusion extracellular to periplasm | D-Fructose [extracellular space] <-> D-Fructose [periplasm] | several | - | - | -
FRUptspp: D-fructose transport via PEP:Pyr PTS, periplasmatic | D-Fructose [periplasm] + Phosphoenolpyruvate [cytosol] -> D-Fructose 1-phosphate [cytosol] + Pyruvate [cytosol] | several | - | - | -
FUC1P_Ltex: L-Fucose 1-phosphate diffusion extracellular to periplasm | L-Fucose 1-phosphate [extracellular space] <-> L-Fucose 1-phosphate [periplasm] | several | - | - | -
F1PPtpp: Fucose 1-phosphate transport via phosphate antiport, periplasmatic | L-Fucose 1-phosphate [periplasm] + 2 phosphate [cytosol] <-> L-Fucose 1-phosphate [cytosol] + 2 phosphate [periplasm] | several | - | - | -
FUMtex: Fumarate diffusion extracellular to periplasm | Fumarate [extracellular space] <-> Fumarate [periplasm] | several | - | - | -
FUMt2_2pp: Fumarate transport via proton symport (2 H), periplasmatic | Fumarate [periplasm] + 2 H+ [periplasm] -> Fumarate [cytosol] + 2 H+ [cytosol] | several | - | - | -
FUMtpp: Fumarate transport via diffusion, periplasmatic | Fumarate [cytosol] <-> Fumarate [periplasm] | several | - | - | -
FUMt2pp: fumarate irreversible transport via symport, periplasmatic | Fumarate [periplasm] + H+ [periplasm] -> Fumarate [cytosol] + H+ [cytosol] | several | - | - | -
FVSGLUCtex: fluvstatin-glucuronide diffusion extracellular to periplasm | fluvstatin-glucuronide [extracellular space] <-> fluvstatin-glucuronide [periplasm] | several | - | - | -
FVSGLUCt2pp: Glucuronate transport in via proton symport fluvstatin-glucuronide, periplasmatic | fluvstatin-glucuronide [periplasm] + H+ [periplasm] -> fluvstatin-glucuronide [cytosol] + H+ [cytosol] | several | - | - | -
FVSTETGLUtex: des-isopropyl-dihydro-fluvastatin-tetranor-glucuronide diffusion extracellular to periplasm | des-isopropyl-dihydro-fluvastatin-tetranor-glucuronide [extracellular space] <-> des-isopropyl-dihydro-fluvastatin-tetranor-glucuronide [periplasm] | several | - | - | -
FVSTETGLUt2pp: Glucuronate transport in via proton symport des-isopropyl-dihydro-fluvastatin-tetranor-glucuronide, periplasmatic | des-isopropyl-dihydro-fluvastatin-tetranor-glucuronide [periplasm] + H+ [periplasm] -> des-isopropyl-dihydro-fluvastatin-tetranor-glucuronide [cytosol] + H+ [cytosol] | several | - | - | -
FVSTETtepp: beta-glucuronidase reaction product export des-isopropyl-dihydro-fluvastatin-tetranor, periplasmatic | des-isopropyl-dihydro-fluvastatin-tetranor [cytosol] -> des-isopropyl-dihydro-fluvastatin-tetranor [periplasm] | several | - | - | -
FVSTETtex: des-isopropyl-dihydro-fluvastatin-tetranor diffusion extracellular to periplasm | des-isopropyl-dihydro-fluvastatin-tetranor [extracellular space] <-> des-isopropyl-dihydro-fluvastatin-tetranor [periplasm] | several | - | - | -
FVStepp: beta-glucuronidase reaction product export fluvastatin, periplasmatic | fluvastatin [cytosol] -> fluvastatin [periplasm] | several | - | - | -
FVStex: fluvastatin diffusion extracellular to periplasm | fluvastatin [extracellular space] <-> fluvastatin [periplasm] | several | - | - | -
G6Ptex: D-Glucose 6-phosphate diffusion extracellular to periplasm | D-Glucose 6-phosphate [extracellular space] <-> D-Glucose 6-phosphate [periplasm] | several | - | - | -
G6Pt6_2pp: Glucose-6-phosphate transport via phosphate antiport, periplasmatic | D-Glucose 6-phosphate [periplasm] + 2 phosphate [cytosol] -> D-Glucose 6-phosphate [cytosol] + 2 phosphate [periplasm] | several | - | - | -
GALCTN_Dtex: D-Galactonate diffusion extracellular to periplasm | D-Galactonate [extracellular space] <-> D-Galactonate [periplasm] | several | - | - | -
GALCTNt2rpp: D-galactonate transport via proton symport, reversible, periplasmatic | D-Galactonate [periplasm] + H+ [periplasm] <-> D-Galactonate [cytosol] + H+ [cytosol] | several | - | - | -
GALCT_Dtex: D-Galactarate diffusion extracellular to periplasm | D-Galactarate [extracellular space] <-> D-Galactarate [periplasm] | several | - | - | -
GALACtpp: galactarate transport in via proton symport, periplasmatic | D-Galactarate [periplasm] + H+ [periplasm] <-> D-Galactarate [cytosol] + H+ [cytosol] | several | - | - | -
GALTtex: galactitol diffusion extracellular to periplasm | galactitol [extracellular space] <-> galactitol [periplasm] | several | - | - | -
GALTptspp: Galactitol transport via PEP:Pyr PTS, periplasmatic | galactitol [periplasm] + Phosphoenolpyruvate [cytosol] -> Galactitol 1-phosphate [cytosol] + Pyruvate [cytosol] | several | - | - | -
GALURt2rpp: galacturonate transport in via proton symport, periplasmatic | D-Galacturonate [cytosol] + H+ [cytosol] <-> D-Galacturonate [periplasm] + H+ [periplasm] | several | - | - | -
GALURtex: D-Galacturonate diffusion extracellular to periplasm | D-Galacturonate [extracellular space] <-> D-Galacturonate [periplasm] | several | - | - | -
GALtex: D-Galactose diffusion extracellular to periplasm | D-Galactose [extracellular space] <-> D-Galactose [periplasm] | several | - | - | -
GALabcpp: D-galactose transport via ABC system, periplasmatic | ATP [cytosol] + D-Galactose [periplasm] + H2O [cytosol] -> ADP [cytosol] + D-Galactose [cytosol] + H+ [cytosol] + phosphate [cytosol] | several | 3.6.3.17 | - | -
GALt1rpp: Galactose Transport (Uniport), periplasmatic | D-Galactose [periplasm] <-> D-Galactose [cytosol] | several | - | - | -
GALt2_2ipp: D-Galactose Transport via Proton Symport, periplasmatic | D-Galactose [periplasm] + 2 H+ [periplasm] -> D-Galactose [cytosol] + 2 H+ [cytosol] | several | - | - | -
GAMtex: D-Glucosamine diffusion extracellular to periplasm | D-Glucosamine [extracellular space] <-> D-Glucosamine [periplasm] | several | - | - | -
GAMptspp: D-glucosamine transport via PEP:Pyr PTS, periplasmatic | D-Glucosamine [periplasm] + Phosphoenolpyruvate [cytosol] -> D-Glucosamine 6-phosphate [cytosol] + Pyruvate [cytosol] | several | - | - | -
GBBTNtpp: gamma-butyrobetaine transport, periplasmatic | gamma-butyrobetaine [cytosol] -> gamma-butyrobetaine [periplasm] | several | - | - | -
GCHOLAtex: Glycocholate diffusion extracellular to periplasm | glycocholate [extracellular space] <-> glycocholate [periplasm] | several | - | - | -
GLC3MEACPtex: glucuronide-conjugate of 3-methoxy-acetaminophen diffusion extracellular to periplasm | glucuronide-conjugate of 3-methoxy-acetaminophen [extracellular space] <-> glucuronide-conjugate of 3-methoxy-acetaminophen [periplasm] | several | - | - | -
GLC3MEACPt2pp: Glucuronate transport in via proton symport glucuronide-conjugate of 3-methoxy-acetaminophen, periplasmatic | glucuronide-conjugate of 3-methoxy-acetaminophen [periplasm] + H+ [periplasm] -> glucuronide-conjugate of 3-methoxy-acetaminophen [cytosol] + H+ [cytosol] | several | - | - | -
GLCNtex: D-gluconate diffusion extracellular to periplasm | D-gluconate [extracellular space] <-> D-gluconate [periplasm] | several | - | - | -
GLCNt2rpp: D-gluconate transport via proton symport, reversible, periplasmatic | D-gluconate [periplasm] + H+ [periplasm] <-> D-gluconate [cytosol] + H+ [cytosol] | several | - | - | -
GLCRtex: D-glucarate(2-) diffusion extracellular to periplasm | D-glucarate(2-) [extracellular space] <-> D-glucarate(2-) [periplasm] | several | - | - | -
GLCRt2pp: glucarate transport in via proton symport, periplasmatic | D-glucarate(2-) [periplasm] + H+ [periplasm] <-> D-glucarate(2-) [cytosol] + H+ [cytosol] | several | - | - | -
GLCURtex: D-glucuronate diffusion extracellular to periplasm | D-glucuronate [extracellular space] <-> D-glucuronate [periplasm] | several | - | - | -
GLCURt2rpp: glucuronate transport in via proton symport, periplasmatic | D-glucuronate [periplasm] + H+ [periplasm] <-> D-glucuronate [cytosol] + H+ [cytosol] | several | - | - | -
GLC_Dtex: D-glucose diffusion extracellular to periplasm | D-glucose [extracellular space] <-> D-glucose [periplasm] | several | - | - | -
GLCabcpp: D-glucose transport via ABC system, periplasmatic | ATP [cytosol] + D-glucose [periplasm] + H2O [cytosol] -> ADP [cytosol] + D-glucose [cytosol] + H+ [cytosol] + phosphate [cytosol] | several | 3.6.3.17 | - | -
GLCptspp: D-glucose transport via PEP:Pyr PTS, periplasmatic | D-glucose [periplasm] + Phosphoenolpyruvate [cytosol] -> D-Glucose 6-phosphate [cytosol] + Pyruvate [cytosol] | several | - | - | -
GLCt2pp: D-glucose transport in via proton symport, periplasmatic | D-glucose [periplasm] + H+ [periplasm] -> D-glucose [cytosol] + H+ [cytosol] | several | - | - | -
GLN_Ltex: L-glutamine diffusion extracellular to periplasm | L-glutamine [extracellular space] <-> L-glutamine [periplasm] | several | - | - | -
GLNabcpp: L-glutamine transport via ABC system, periplasmatic | ATP [cytosol] + L-glutamine [periplasm] + H2O [cytosol] -> ADP [cytosol] + L-glutamine [cytosol] + H+ [cytosol] + phosphate [cytosol] | several | 3.6.3.21 | - | -
GLNt2rpp: L-glutamine reversible transport via proton symport, periplasmatic | L-glutamine [periplasm] + H+ [periplasm] <-> L-glutamine [cytosol] + H+ [cytosol] | several | - | - | -
GLTMN_GLCtex: Galantamine Glucuronide diffusion extracellular to periplasm | Galantamine Glucuronide [extracellular space] <-> Galantamine Glucuronide [periplasm] | several | - | - | -
GLTMN_GLCt2pp: Glucuronate transport in via proton symport Galantamine Glucuronide, periplasmatic | Galantamine Glucuronide [periplasm] + H+ [periplasm] -> Galantamine Glucuronide [cytosol] + H+ [cytosol] | several | - | - | -
GLTMNtepp: beta-glucuronidase reaction product export Galantamine, periplasmatic | Galantamine [cytosol] -> Galantamine [periplasm] | several | - | - | -
GLTMNtex: Galantamine diffusion extracellular to periplasm | Galantamine [extracellular space] <-> Galantamine [periplasm] | several | - | - | -
GLU_Ltex: L-glutamate diffusion extracellular to periplasm | L-glutamate [extracellular space] <-> L-glutamate [periplasm] | several | - | - | -
GLUabcpp: L-glutamate transport via ABC system, periplasmatic | ATP [cytosol] + L-glutamate [periplasm] + H2O [cytosol] -> ADP [cytosol] + L-glutamate [cytosol] + H+ [cytosol] + phosphate [cytosol] | several | 3.6.3.21 | - | -
GLUt2pp: L-glutamate transport in via proton symport, periplasmatic | L-glutamate [periplasm] + H+ [periplasm] -> L-glutamate [cytosol] + H+ [cytosol] | several | - | - | -
r1144pp: Major Facilitator (Mfs) Tcdb:2.A.18.6.3, periplasmatic | L-glutamate [periplasm] + Sodium [periplasm] -> L-glutamate [cytosol] + Sodium [cytosol] | several | - | - | -
GLYASNtex: Glycyl-L-asparagine diffusion extracellular to periplasm | Glycyl-L-asparagine [extracellular space] <-> Glycyl-L-asparagine [periplasm] | several | - | - | -
GLYASNabcpp: Glycyl-L-asparagine transport via ABC system, periplasmatic | ATP [cytosol] + Glycyl-L-asparagine [periplasm] + H2O [cytosol] -> ADP [cytosol] + Glycyl-L-asparagine [cytosol] + H+ [cytosol] + phosphate [cytosol] | several | - | - | -
GLYASPtex: Glycyl-L-aspartate diffusion extracellular to periplasm | Glycyl-L-aspartate [extracellular space] <-> Glycyl-L-aspartate [periplasm] | several | - | - | -
GLYASPabcpp: Glycyl-L-aspartate transport via ABC system, periplasmatic | ATP [cytosol] + Glycyl-L-aspartate [periplasm] + H2O [cytosol] -> ADP [cytosol] + Glycyl-L-aspartate [cytosol] + H+ [cytosol] + phosphate [cytosol] | several | - | - | -
GLYBtex: glycine betaine diffusion extracellular to periplasm | glycine betaine [extracellular space] <-> glycine betaine [periplasm] | several | - | - | -